Path2Models BMID000000141176: Toluene degradation
Organism: Erythrobacter litoralis (strain HTCC2594)
6 reactions and 7 genes.
The model assigns no subsystems; reactions are grouped by the KEGG pathway of their KEGG reaction, so a group may be only a fragment of its pathway. Arrows are two-way because the pipeline did not curate directions.

reaction | equation | compartment | EC | gene rule | PMID
MNXR58015_i: dienelactone hydrolase | H2O + 3-Chloro-2-methyldienelactone ⇌ H(+) + 3-chloro-2-methyl-maleylacetate | intracellular | 3.1.1.45 | ELI_13040 or ELI_14565 | -
MNXR10797_i: dienelactone hydrolase | H2O + 2-chloro-5-methyl-dienelactone ⇌ H(+) + 2-chloro-5-methyl-maleylacetate | intracellular | 3.1.1.-, 3.1.1.45 | ELI_13040 or ELI_14565 | -
MNXR15357_i: Toluene,NADPH:oxogen oxidoreductase (3-hydroxylating) | H2O + 3-phenylphenol + NADP(+) ⇌ H(+) + dioxygen + NADPH + toluene | intracellular | 1.14.13.- | ELI_09530 | -
MNXR7592_i: toluene,NADH:oxygen oxidoreductase (1,2-hydroxylating) | H(+) + NADH(2-) + dioxygen + toluene ⇌ toluene-cis-1,2-dihydrodiol + NAD(+) | intracellular | 1.14.12.11 | ELI_12420 | -
MNXR10055_i: 4-Hydroxybenzaldehyde:NADP+ oxidoreductase | H2O + NADP(+) + 4-hydroxybenzaldehyde ⇌ 2 H(+) + 4-hydroxybenzoate + NADPH | intracellular | 1.2.1.-, 1.2.1.64, 1.2.1.7 | - | -
MNXR16220_i: R05599 | H2O + (E)-2-benzylidenesuccinyl-CoA(5-) ⇌ 2-carboxymethyl-3-hydroxyphenylpropionyl-CoA | intracellular | 4.2.1.- | MetaCyc_GHLE_204_MONOMER or MetaCyc_GHLE_1468_MONOMER or MetaCyc_GHLE_2181_MONOMER | -

Genes: ELI_12420, ELI_13040, ELI_14565, ELI_09530, MetaCyc_GHLE_204_MONOMER, MetaCyc_GHLE_1468_MONOMER, MetaCyc_GHLE_2181_MONOMER